output_orthofinder_from_CFT073 (PaulineGHG/aucomana), a genome-scale metabolic model of an organism or community that the file does not name: subsystems with one or two reactions (part 1 of 6)

ketogluconate metabolism
1. 2-ketogluconate reductase (1.1.1.215-RXN)
   2-keto-D-gluconate + NADPH + H+ → D-gluconate + NADP+  (cytosol)
   Genes: LF82_0826
2. 2,5-diketo-D-gluconic acid reductase A (1.1.1.274-RXN)
   2-keto-D-gluconate + NADP+ ⇌ H+ + NADPH + 2,5-didehydro-D-gluconate  (cytosol)
   Genes: (LF82_0494) or (LF82_053) or (LF82_055) or (LF82_0493)

L-ascorbate biosynthesis VI (engineered pathway)
1. 2,5-diketo-D-gluconic acid reductase A (1.1.1.274-RXN)
   2-keto-D-gluconate + NADP+ ⇌ H+ + NADPH + 2,5-didehydro-D-gluconate  (cytosol)
   Genes: (LF82_0494) or (LF82_053) or (LF82_055) or (LF82_0493)
2. Glucose dehydrogenase (RXN0-6373)
   a ubiquinone [cytosol] + D-glucopyranose [extracellular] → an ubiquinol [cytosol] + D-glucono-1,5-lactone [extracellular]
   Genes: LF82_0815

L-carnitine degradation III
1. NAD-dependent malic enzyme (1.1.1.39-RXN)
   (S)-malate + NAD+ → pyruvate + CO2 + NADH  (cytosol)
   Genes: LF82_1254

L-malate degradation II
1. NAD-dependent malic enzyme (1.1.1.39-RXN)
   (S)-malate + NAD+ → pyruvate + CO2 + NADH  (cytosol)
   Genes: LF82_1254

photosynthesis light reactions
1. Ferredoxin--NADP reductase (1.18.1.2-RXN)
   NADP+ + H+ + 2 a reduced ferredoxin [iron-sulfur] cluster ⇌ 2 an oxidized ferredoxin [iron-sulfur] cluster + NADPH  (extracellular)
   Genes: LF82_0730

NADPH to cytochrome c oxidase via plastocyanin
1. Ferredoxin--NADP reductase (1.18.1.2-RXN)
   NADP+ + H+ + 2 a reduced ferredoxin [iron-sulfur] cluster ⇌ 2 an oxidized ferredoxin [iron-sulfur] cluster + NADPH  (extracellular)
   Genes: LF82_0730

tetrahydropteridine recycling
1. Oxygen-insensitive NAD(P)H nitroreductase (1.5.1.34-RXN)
   a 6,7-dihydropteridine + NAD(P)H + H+ → a 5,6,7,8-tetrahydropteridine + NAD(P)+  (cytosol)
   Genes: LF82_1483

nitrate reduction IV (dissimilatory)
1. Respiratory nitrate reductase 2 (NITRATE-REDUCTASE-CYTOCHROME-RXN)
   nitrate + 2 a reduced [NapC protein] + 2 H+ → H2O + 2 an oxidized [NapC protein] + nitrite  (extracellular)
   Genes: (LF82_2285) or (LF82_1469) or (LF82_1460) or (LF82_1462) or (LF82_1452) or (LF82_1454) or (LF82_1471) or (LF82_1468) or (LF82_1459) or (LF82_1472) or (LF82_1521) or (LF82_2290) or (LF82_1461)
2. Cytochrome c552 precursor (1.7.2.2-RXN)
   nitrite + 8 H+ + 6 a reduced c-type cytochrome → ammonium + 2 H2O + 6 an oxidized c-type cytochrome  (extracellular)
   Genes: LF82_1520

assimilatory sulfate reduction I
1. Phosphoadenosine phosphosulfate reductase (1.8.4.8-RXN)
   3'-phosphoadenylyl-sulfate + a reduced thioredoxin → adenosine 3',5'-bisphosphate + an oxidized thioredoxin + sulfite + 2 H+  (cytosol)
   Genes: LF82_0415
2. Sulfite reductase [NADPH] (SULFITE-REDUCT-RXN)
   sulfite + 3 NADPH + 5 H+ → hydrogen sulfide + 3 H2O + 3 NADP+  (cytosol)
   Genes: (LF82_0416) or (LF82_0417)

ascorbate glutathione cycle
1. Glutaredoxin 1 (1.8.5.1-RXN)
   dehydroascorbate + 2 glutathione → L-ascorbate + glutathione disulfide  (cytosol)
   Genes: LF82_0926

ascorbate recycling (cytosolic)
1. Glutaredoxin 1 (1.8.5.1-RXN)
   dehydroascorbate + 2 glutathione → L-ascorbate + glutathione disulfide  (cytosol)
   Genes: LF82_0926

fructose degradation
1. 1-phosphofructokinase (1PFRUCTPHOSN-RXN)
   ATP + β-D-fructofuranose 1-phosphate → H+ + ADP + β-D-fructose 1,6-bisphosphate  (cytosol)
   Genes: LF82_0744

phosphopantothenate biosynthesis III (archaebacteria)
1. 3-methyl-2-oxobutanoate hydroxymethyltransferase (RXN-15635)
   5,10-methylene-tetrahydromethanopterin + 3-methyl-2-oxobutanoate + H2O → 2-dehydropantoate + tetrahydromethanopterin  (cytosol)
   Genes: LF82_1592
2. 2-dehydropantoate 2-reductase (2-DEHYDROPANTOATE-REDUCT-RXN)
   H+ + 2-dehydropantoate + NADPH → (R)-pantoate + NADP+  (cytosol)
   Genes: LF82_1595

2-amino-3-carboxymuconate semialdehyde degradation to glutaryl-CoA
1. Putative 2-oxoglutarate dehydrogenase (2-KETO-ADIPATE-DEHYDROG-RXN)
   2-oxoadipate + NAD+ + CoA → CO2 + NADH + glutaryl-CoA  (cytosol)
   Genes: LF82_642

L-lysine degradation II (L-pipecolate pathway)
1. Putative 2-oxoglutarate dehydrogenase (2-KETO-ADIPATE-DEHYDROG-RXN)
   2-oxoadipate + NAD+ + CoA → CO2 + NADH + glutaryl-CoA  (cytosol)
   Genes: LF82_642

L-lysine degradation XI (mammalian)
1. Putative 2-oxoglutarate dehydrogenase (2-KETO-ADIPATE-DEHYDROG-RXN)
   2-oxoadipate + NAD+ + CoA → CO2 + NADH + glutaryl-CoA  (cytosol)
   Genes: LF82_642

ubiquinol-9 biosynthesis (eukaryotic)
1. 3-demethylubiquinone-9 3-methyltransferase (2.1.1.64-RXN)
   S-adenosyl-L-methionine + 3-demethylubiquinol-9 → H+ + ubiquinol-9 + S-adenosyl-L-homocysteine  (cytosol)
   Genes: LF82_2352

ubiquinol-9 biosynthesis (prokaryotic)
1. 3-demethylubiquinone-9 3-methyltransferase (2.1.1.64-RXN)
   S-adenosyl-L-methionine + 3-demethylubiquinol-9 → H+ + ubiquinol-9 + S-adenosyl-L-homocysteine  (cytosol)
   Genes: LF82_2352

cyclopropane fatty acid (CFA) biosynthesis
1. Cyclopropane-fatty-acyl-phospholipid synthase (2.1.1.79-RXN)
   S-adenosyl-L-methionine + a [phospholipid] cis-olefinic fatty acid → a [phospholipid] fatty acid containing cyclopropane + S-adenosyl-L-homocysteine + H+  (cytosol)
   Genes: LF82_0286

peptidoglycan biosynthesis III (mycobacteria)
1. Peptidoglycan synthetase ftsI precursor (2.4.1.129-RXN)
   2 ditrans,octacis-undecaprenyldiphospho-[(N-acetyl-β-D-glucosaminyl)-(1,4)-]-N-acetyl-α-D-muramoyl-L-alanyl-γ-D-glutamyl-meso-2,6-diaminopimeloyl-D-alanyl-D-alanine → di-trans,octa-cis-undecaprenyl diphosphate + ditrans,octacis-undecaprenyldiphospho-[(N-acetyl-β-D-glucosaminyl)-(1,4)-]-N-acetyl-α-D-muramoyl-L-alanyl-γ-D-glutamyl-meso-2,6-diaminopimeloyl-D-alanyl-D-alanine  (cytosol)
   Genes: LF82_0760

lipid A-core biosynthesis (P. gingivalis)
1. Putative glycerol-3-phosphate cytidyltransferase (2.7.7.39-RXN)
   sn-glycerol 3-phosphate + CTP + H+ → CDP-glycerol + diphosphate  (cytosol)
   Genes: LF82_472

malonate decarboxylase activation
1. 2-(5''-triphosphoribosyl)-3'-dephosphocoenzyme-A synthase (2.7.8.25-RXN)
   3'-dephospho-CoA + ATP → 2'-(5''-triphospho-α-D-ribosyl)-3'-dephospho-CoA + adenine  (cytosol)
   Genes: LF82_0311

L-selenocysteine biosynthesis II (archaea and eukaryotes)
1. Selenide,water dikinase (2.7.9.3-RXN)
   H2O + selenide + ATP → selenophosphate + phosphate + AMP  (cytosol)
   Genes: LF82_2113
2. Seryl-tRNA synthetase (RXN0-2161)
   a tRNAsec + L-serine + ATP → an L-seryl-[tRNAsec] + diphosphate + AMP  (cytosol)
   Genes: LF82_2118

quinate degradation I
1. 3-dehydroquinate dehydratase (3-DEHYDROQUINATE-DEHYDRATASE-RXN)
   3-dehydroquinate ⇌ 3-dehydroshikimate + H2O  (cytosol)
   Genes: LF82_0143

quinate degradation II
1. 3-dehydroquinate dehydratase (3-DEHYDROQUINATE-DEHYDRATASE-RXN)
   3-dehydroquinate ⇌ 3-dehydroshikimate + H2O  (cytosol)
   Genes: LF82_0143

gallate biosynthesis
1. 3-dehydroquinate dehydratase (3-DEHYDROQUINATE-DEHYDRATASE-RXN)
   3-dehydroquinate ⇌ 3-dehydroshikimate + H2O  (cytosol)
   Genes: LF82_0143

3-dehydroquinate biosynthesis I
1. Phospho-2-dehydro-3-deoxyheptonate aldolase, Trp-sensitive (DAHPSYN-RXN)
   H2O + phosphoenolpyruvate + D-erythrose 4-phosphate ⇌ 3-deoxy-D-arabino-heptulosonate 7-phosphate + phosphate  (cytosol)
   Genes: (LF82_0145) or (LF82_0146) or (LF82_0147) or (LF82_0147)
2. 3-dehydroquinate synthase (3-DEHYDROQUINATE-SYNTHASE-RXN)
   3-deoxy-D-arabino-heptulosonate 7-phosphate → 3-dehydroquinate + phosphate  (cytosol)
   Genes: LF82_0141

acyl carrier protein metabolism
1. Acyl carrier protein phosphodiesterase (3.1.4.14-RXN)
   all holo-acyl carrier proteins + H2O → 4'-phosphopantetheine + all apo-acyl carrier proteins + H+  (cytosol)
   Genes: LF82_0201
2. 4'-phosphopantetheinyl transferase acpT (HOLO-ACP-SYNTH-RXN)
   all apo-acyl carrier proteins + CoA → adenosine 3',5'-bisphosphate + all holo-acyl carrier proteins + H+  (cytosol)
   Genes: (LF82_0022) or (LF82_0023)

erythro-tetrahydrobiopterin biosynthesis I
1. GTP cyclohydrolase I (GTP-CYCLOHYDRO-I-RXN)
   GTP + H2O → H+ + formate + 7,8-dihydroneopterin 3'-triphosphate  (cytosol)
   Genes: LF82_0725
2. Putative 6-pyruvoyl tetrahydrobiopterin synthase (4.2.3.12-RXN)
   7,8-dihydroneopterin 3'-triphosphate → (6R)-6-pyruvoyl-5,6,7,8-tetrahydropterin + triphosphate + H+  (cytosol)
   Genes: LF82_2179

threo-tetrahydrobiopterin biosynthesis
1. GTP cyclohydrolase I (GTP-CYCLOHYDRO-I-RXN)
   GTP + H2O → H+ + formate + 7,8-dihydroneopterin 3'-triphosphate  (cytosol)
   Genes: LF82_0725
2. Putative 6-pyruvoyl tetrahydrobiopterin synthase (4.2.3.12-RXN)
   7,8-dihydroneopterin 3'-triphosphate → (6R)-6-pyruvoyl-5,6,7,8-tetrahydropterin + triphosphate + H+  (cytosol)
   Genes: LF82_2179

PWY-8254
1. 7-alpha-hydroxysteroid dehydrogenase (7-ALPHA-HYDROXYSTEROID-DEH-RXN)
   cholate + NAD+ → H+ + NADH + 3α,12α-dihydroxy-7-oxo-5β-cholan-24-oate  (cytosol)
   Genes: LF82_0973
2. chenodeoxycholate dehydrogenase (RXN-16033)
   chenodeoxycholate + NAD+ → 7-oxolithocholate + NADH + H+  (cytosol)
   Genes: LF82_0973

8-amino-7-oxononanoate biosynthesis III
1. 8-amino-7-oxononanoate synthase (7KAPSYN-RXN)
   H+ + L-alanine + pimeloyl-CoA → CO2 + CoA + (8S)-8-amino-7-oxononanoate  (cytosol)
   Genes: LF82_0237

cis-genanyl-CoA degradation
1. Acetyl-coenzyme A synthetase (ACETATE--COA-LIGASE-RXN)
   CoA + ATP + acetate → acetyl-CoA + diphosphate + AMP  (cytosol)
   Genes: LF82_0030

ethanol degradation III
1. Acetyl-coenzyme A synthetase (ACETATE--COA-LIGASE-RXN)
   CoA + ATP + acetate → acetyl-CoA + diphosphate + AMP  (cytosol)
   Genes: LF82_0030

acetate conversion to acetyl-CoA
1. Acetyl-coenzyme A synthetase (ACETATE--COA-LIGASE-RXN)
   CoA + ATP + acetate → acetyl-CoA + diphosphate + AMP  (cytosol)
   Genes: LF82_0030

ethanol degradation IV
1. Acetyl-coenzyme A synthetase (ACETATE--COA-LIGASE-RXN)
   CoA + ATP + acetate → acetyl-CoA + diphosphate + AMP  (cytosol)
   Genes: LF82_0030
2. Catalase HPII (RXN66-1)
   ethanol + hydrogen peroxide → 2 H2O + acetaldehyde  (cytosol)
   Genes: (LF82_1137) or (LF82_1136)

ethanol degradation II
1. Acetyl-coenzyme A synthetase (ACETATE--COA-LIGASE-RXN)
   CoA + ATP + acetate → acetyl-CoA + diphosphate + AMP  (cytosol)
   Genes: LF82_0030
2. Alcohol dehydrogenase, propanol-preferring (ALCOHOL-DEHYDROG-RXN)
   ethanol + NAD+ ⇌ acetaldehyde + NADH + H+  (cytosol)
   Genes: (LF82_0737) or (LF82_3344) or (LF82_0036)

acetate and ATP formation from acetyl-CoA I
1. Acetate kinase (ACETATEKIN-RXN)
   ATP + acetate ⇌ ADP + acetyl phosphate  (cytosol)
   Genes: (LF82_2233) or (LF82_0017)
2. Phosphate acetyltransferase (PHOSACETYLTRANS-RXN)
   phosphate + acetyl-CoA ⇌ acetyl phosphate + CoA  (cytosol)
   Genes: LF82_1763

methanogenesis from acetate
1. Acetate kinase (ACETATEKIN-RXN)
   ATP + acetate ⇌ ADP + acetyl phosphate  (cytosol)
   Genes: (LF82_2233) or (LF82_0017)
2. Phosphate acetyltransferase (PHOSACETYLTRANS-RXN)
   phosphate + acetyl-CoA ⇌ acetyl phosphate + CoA  (cytosol)
   Genes: LF82_1763

glycine degradation (Stickland reaction)
1. Acetate kinase (ACETATEKIN-RXN)
   ATP + acetate ⇌ ADP + acetyl phosphate  (cytosol)
   Genes: (LF82_2233) or (LF82_0017)

pyruvate fermentation to acetone
1. Putative acetyl-CoA:acetoacetyl-CoA transferase (ACETOACETYL-COA-TRANSFER-RXN)
   acetyl-CoA + acetoacetate ⇌ acetate + acetoacetyl-CoA  (cytosol)
   Genes: LF82_708
2. Probable acetyl-CoA acetyltransferase (ACETYL-COA-ACETYLTRANSFER-RXN)
   2 acetyl-CoA ⇌ CoA + acetoacetyl-CoA  (cytosol)
   Genes: (LF82_3647) or (LF82_0186) or (LF82_0618) or (LF82_0613)

acetoacetate degradation (to acetyl CoA)
1. Putative acetyl-CoA:acetoacetyl-CoA transferase (ACETOACETYL-COA-TRANSFER-RXN)
   acetyl-CoA + acetoacetate ⇌ acetate + acetoacetyl-CoA  (cytosol)
   Genes: LF82_708
2. Probable acetyl-CoA acetyltransferase (ACETYL-COA-ACETYLTRANSFER-RXN)
   2 acetyl-CoA ⇌ CoA + acetoacetyl-CoA  (cytosol)
   Genes: (LF82_3647) or (LF82_0186) or (LF82_0618) or (LF82_0613)

pyruvate fermentation to (R)-acetoin I
1. Acetolactate synthase isozyme III (ACETOLACTSYN-RXN)
   H+ + 2 pyruvate → (S)-2-acetolactate + CO2  (cytosol)
   Genes: (LF82_1109) or (LF82_1107) or (LF82_1102) or (LF82_1108) or (LF82_1110) or (LF82_1106)

pyruvate fermentation to (R)-acetoin II
1. Acetolactate synthase isozyme III (ACETOLACTSYN-RXN)
   H+ + 2 pyruvate → (S)-2-acetolactate + CO2  (cytosol)
   Genes: (LF82_1109) or (LF82_1107) or (LF82_1102) or (LF82_1108) or (LF82_1110) or (LF82_1106)

pyruvate fermentation to (S)-acetoin
1. Acetolactate synthase isozyme III (ACETOLACTSYN-RXN)
   H+ + 2 pyruvate → (S)-2-acetolactate + CO2  (cytosol)
   Genes: (LF82_1109) or (LF82_1107) or (LF82_1102) or (LF82_1108) or (LF82_1110) or (LF82_1106)
2. Oxidoreductase ucpA (RXN-11032)
   diacetyl + NADH + H+ → (S)-acetoin + NAD+  (cytosol)
   Genes: LF82_2355

2-methylpropene degradation
1. Probable acetyl-CoA acetyltransferase (ACETYL-COA-ACETYLTRANSFER-RXN)
   2 acetyl-CoA ⇌ CoA + acetoacetyl-CoA  (cytosol)
   Genes: (LF82_3647) or (LF82_0186) or (LF82_0618) or (LF82_0613)

mevalonate pathway II (archaea)
1. Probable acetyl-CoA acetyltransferase (ACETYL-COA-ACETYLTRANSFER-RXN)
   2 acetyl-CoA ⇌ CoA + acetoacetyl-CoA  (cytosol)
   Genes: (LF82_3647) or (LF82_0186) or (LF82_0618) or (LF82_0613)
2. Isopentenyl-diphosphate delta-isomerase (IPPISOM-RXN)
   isopentenyl diphosphate ⇌ prenyl diphosphate  (cytosol)
   Genes: LF82_1088

crotonate fermentation (to acetate and cyclohexane carboxylate)
1. Probable acetyl-CoA acetyltransferase (ACETYL-COA-ACETYLTRANSFER-RXN)
   2 acetyl-CoA ⇌ CoA + acetoacetyl-CoA  (cytosol)
   Genes: (LF82_3647) or (LF82_0186) or (LF82_0618) or (LF82_0613)
2. (S)-3-hydroxybutanoyl-CoA dehydrogenase (RXN-11667)
   (S)-3-hydroxybutanoyl-CoA ⇌ H2O + crotonyl-CoA  (cytosol)
   Genes: LF82_709

ethylmalonyl-CoA pathway
1. Probable acetyl-CoA acetyltransferase (ACETYL-COA-ACETYLTRANSFER-RXN)
   2 acetyl-CoA ⇌ CoA + acetoacetyl-CoA  (cytosol)
   Genes: (LF82_3647) or (LF82_0186) or (LF82_0618) or (LF82_0613)

(R)- and (S)-3-hydroxybutanoate biosynthesis (engineered)
1. Probable acetyl-CoA acetyltransferase (ACETYL-COA-ACETYLTRANSFER-RXN)
   2 acetyl-CoA ⇌ CoA + acetoacetyl-CoA  (cytosol)
   Genes: (LF82_3647) or (LF82_0186) or (LF82_0618) or (LF82_0613)

isopropanol biosynthesis (engineered)
1. Probable acetyl-CoA acetyltransferase (ACETYL-COA-ACETYLTRANSFER-RXN)
   2 acetyl-CoA ⇌ CoA + acetoacetyl-CoA  (cytosol)
   Genes: (LF82_3647) or (LF82_0186) or (LF82_0618) or (LF82_0613)

isoprene biosynthesis II (engineered)
1. Probable acetyl-CoA acetyltransferase (ACETYL-COA-ACETYLTRANSFER-RXN)
   2 acetyl-CoA ⇌ CoA + acetoacetyl-CoA  (cytosol)
   Genes: (LF82_3647) or (LF82_0186) or (LF82_0618) or (LF82_0613)
2. Isopentenyl-diphosphate delta-isomerase (IPPISOM-RXN)
   isopentenyl diphosphate ⇌ prenyl diphosphate  (cytosol)
   Genes: LF82_1088

acetyl-CoA fermentation to butanoate
1. Acetate CoA-transferase (R11-RXN)
   butanoyl-CoA + acetate ⇌ butanoate + acetyl-CoA  (cytosol)
   Genes: (LF82_0188) or (LF82_0185)
2. Probable acetyl-CoA acetyltransferase (ACETYL-COA-ACETYLTRANSFER-RXN)
   2 acetyl-CoA ⇌ CoA + acetoacetyl-CoA  (cytosol)
   Genes: (LF82_3647) or (LF82_0186) or (LF82_0618) or (LF82_0613)

mevalonate pathway III (archaea)
1. Probable acetyl-CoA acetyltransferase (ACETYL-COA-ACETYLTRANSFER-RXN)
   2 acetyl-CoA ⇌ CoA + acetoacetyl-CoA  (cytosol)
   Genes: (LF82_3647) or (LF82_0186) or (LF82_0618) or (LF82_0613)
2. Isopentenyl-diphosphate delta-isomerase (IPPISOM-RXN)
   isopentenyl diphosphate ⇌ prenyl diphosphate  (cytosol)
   Genes: LF82_1088

mevalonate pathway IV (archaea)
1. Probable acetyl-CoA acetyltransferase (ACETYL-COA-ACETYLTRANSFER-RXN)
   2 acetyl-CoA ⇌ CoA + acetoacetyl-CoA  (cytosol)
   Genes: (LF82_3647) or (LF82_0186) or (LF82_0618) or (LF82_0613)
2. Isopentenyl-diphosphate delta-isomerase (IPPISOM-RXN)
   isopentenyl diphosphate ⇌ prenyl diphosphate  (cytosol)
   Genes: LF82_1088

polyhydroxybutanoate biosynthesis
1. Probable acetyl-CoA acetyltransferase (ACETYL-COA-ACETYLTRANSFER-RXN)
   2 acetyl-CoA ⇌ CoA + acetoacetyl-CoA  (cytosol)
   Genes: (LF82_3647) or (LF82_0186) or (LF82_0618) or (LF82_0613)

2-deoxy-D-ribose degradation II
1. Probable acetyl-CoA acetyltransferase (ACETYL-COA-ACETYLTRANSFER-RXN)
   2 acetyl-CoA ⇌ CoA + acetoacetyl-CoA  (cytosol)
   Genes: (LF82_3647) or (LF82_0186) or (LF82_0618) or (LF82_0613)
2. Glycerate kinase 2 (GKI-RXN)
   D-glycerate + ATP → H+ + 2-phospho-D-glycerate + ADP  (cytosol)
   Genes: (LF82_0889) or (LF82_0804)

pyruvate fermentation to butanoate
1. Probable acetyl-CoA acetyltransferase (ACETYL-COA-ACETYLTRANSFER-RXN)
   2 acetyl-CoA ⇌ CoA + acetoacetyl-CoA  (cytosol)
   Genes: (LF82_3647) or (LF82_0186) or (LF82_0618) or (LF82_0613)
2. (S)-3-hydroxybutanoyl-CoA dehydrogenase (RXN-11667)
   (S)-3-hydroxybutanoyl-CoA ⇌ H2O + crotonyl-CoA  (cytosol)
   Genes: LF82_709

ketolysis
1. Probable acetyl-CoA acetyltransferase (ACETYL-COA-ACETYLTRANSFER-RXN)
   2 acetyl-CoA ⇌ CoA + acetoacetyl-CoA  (cytosol)
   Genes: (LF82_3647) or (LF82_0186) or (LF82_0618) or (LF82_0613)

pyruvate fermentation to butanol II (engineered)
1. Probable acetyl-CoA acetyltransferase (ACETYL-COA-ACETYLTRANSFER-RXN)
   2 acetyl-CoA ⇌ CoA + acetoacetyl-CoA  (cytosol)
   Genes: (LF82_3647) or (LF82_0186) or (LF82_0618) or (LF82_0613)
2. (S)-3-hydroxybutanoyl-CoA dehydrogenase (RXN-11667)
   (S)-3-hydroxybutanoyl-CoA ⇌ H2O + crotonyl-CoA  (cytosol)
   Genes: LF82_709

glutaryl-CoA degradation
1. Probable acetyl-CoA acetyltransferase (ACETYL-COA-ACETYLTRANSFER-RXN)
   2 acetyl-CoA ⇌ CoA + acetoacetyl-CoA  (cytosol)
   Genes: (LF82_3647) or (LF82_0186) or (LF82_0618) or (LF82_0613)
2. (S)-3-hydroxybutanoyl-CoA dehydrogenase (RXN-11667)
   (S)-3-hydroxybutanoyl-CoA ⇌ H2O + crotonyl-CoA  (cytosol)
   Genes: LF82_709

ketogenesis
1. Probable acetyl-CoA acetyltransferase (ACETYL-COA-ACETYLTRANSFER-RXN)
   2 acetyl-CoA ⇌ CoA + acetoacetyl-CoA  (cytosol)
   Genes: (LF82_3647) or (LF82_0186) or (LF82_0618) or (LF82_0613)

mevalonate pathway I
1. Probable acetyl-CoA acetyltransferase (ACETYL-COA-ACETYLTRANSFER-RXN)
   2 acetyl-CoA ⇌ CoA + acetoacetyl-CoA  (cytosol)
   Genes: (LF82_3647) or (LF82_0186) or (LF82_0618) or (LF82_0613)
2. Isopentenyl-diphosphate delta-isomerase (IPPISOM-RXN)
   isopentenyl diphosphate ⇌ prenyl diphosphate  (cytosol)
   Genes: LF82_1088

pyruvate fermentation to butanol I
1. Probable acetyl-CoA acetyltransferase (ACETYL-COA-ACETYLTRANSFER-RXN)
   2 acetyl-CoA ⇌ CoA + acetoacetyl-CoA  (cytosol)
   Genes: (LF82_3647) or (LF82_0186) or (LF82_0618) or (LF82_0613)
2. (S)-3-hydroxybutanoyl-CoA dehydrogenase (RXN-11667)
   (S)-3-hydroxybutanoyl-CoA ⇌ H2O + crotonyl-CoA  (cytosol)
   Genes: LF82_709

methyl tert-butyl ether degradation
1. Probable acetyl-CoA acetyltransferase (ACETYL-COA-ACETYLTRANSFER-RXN)
   2 acetyl-CoA ⇌ CoA + acetoacetyl-CoA  (cytosol)
   Genes: (LF82_3647) or (LF82_0186) or (LF82_0618) or (LF82_0613)

jadomycin biosynthesis
1. Biotin carboxyl carrier protein of acetyl-CoA carboxylase (ACETYL-COA-CARBOXYLTRANSFER-RXN)
   ATP + acetyl-CoA + hydrogencarbonate → ADP + phosphate + malonyl-CoA + H+  (cytosol)
   Genes: (LF82_0009) or (LF82_0011) or (LF82_0008)

PWY66-429
1. Biotin carboxyl carrier protein of acetyl-CoA carboxylase (ACETYL-COA-CARBOXYLTRANSFER-RXN)
   ATP + acetyl-CoA + hydrogencarbonate → ADP + phosphate + malonyl-CoA + H+  (cytosol)
   Genes: (LF82_0009) or (LF82_0011) or (LF82_0008)
2. Malonyl CoA-acyl carrier protein transacylase (MALONYL-COA-ACP-TRANSACYL-RXN)
   malonyl-CoA + a soluble [acyl-carrier protein] → CoA + a malonyl-[acp]  (cytosol)
   Genes: LF82_0606

fatty acid biosynthesis initiation (type I)
1. Biotin carboxyl carrier protein of acetyl-CoA carboxylase (ACETYL-COA-CARBOXYLTRANSFER-RXN)
   ATP + acetyl-CoA + hydrogencarbonate → ADP + phosphate + malonyl-CoA + H+  (cytosol)
   Genes: (LF82_0009) or (LF82_0011) or (LF82_0008)

phosphate acquisition
1. Acid phosphatase surE (ACID-PHOSPHATASE-RXN)
   H2O + a phosphate monoester → an alcohol + phosphate  (cytosol)
   Genes: (LF82_0099) or (LF82_2210)

N-acetylneuraminate and N-acetylmannosamine degradation II
1. N-acetylneuraminate lyase subunit (ACNEULY-RXN)
   N-acetylneuraminate ⇌ pyruvate + N-Acetyl-D-mannosamine  (cytosol)
   Genes: LF82_1446

N-acetylneuraminate and N-acetylmannosamine degradation I
1. N-acetylneuraminate lyase subunit (ACNEULY-RXN)
   N-acetylneuraminate ⇌ pyruvate + N-Acetyl-D-mannosamine  (cytosol)
   Genes: LF82_1446

L-cysteine biosynthesis I
1. Serine acetyltransferase (SERINE-O-ACETTRAN-RXN)
   L-serine + acetyl-CoA → O-acetyl-L-serine + CoA  (cytosol)
   Genes: LF82_0413
2. Cysteine synthase A (ACSERLY-RXN)
   O-acetyl-L-serine + hydrogen sulfide → L-cysteine + acetate + H+  (cytosol)
   Genes: (LF82_0418) or (LF82_0419)

fatty acid beta-oxidation (peroxisome, yeast)
1. 2,3,4-saturated fatty acyl-CoA synthetase (ACYLCOASYN-RXN)
   a 2,3,4-saturated fatty acid + CoA + ATP → a 2,3,4-saturated fatty acyl CoA + diphosphate + AMP  (cytosol)
   Genes: LF82_0615
2. Probable 3-ketoacyl-CoA thiolase (KETOACYLCOATHIOL-RXN)
   CoA + a 2,3,4-saturated 3-oxoacyl-CoA → a 2,3,4-saturated fatty acyl CoA + acetyl-CoA  (cytosol)
   Genes: (LF82_0613) or (LF82_0618)

4-aminobenzoate biosynthesis
1. Para-aminobenzoate synthase component I (PABASYN-RXN)
   chorismate + L-glutamine ⇌ 4-amino-4-deoxychorismate + L-glutamate  (cytosol)
   Genes: (LF82_1586) or (LF82_1587)
2. 4-amino-4-deoxychorismate lyase (ADCLY-RXN)
   4-amino-4-deoxychorismate → H+ + 4-aminobenzoate + pyruvate  (cytosol)
   Genes: LF82_1588

4-aminobenzoate biosynthesis II
1. 4-amino-4-deoxychorismate lyase (ADCLY-RXN)
   4-amino-4-deoxychorismate → H+ + 4-aminobenzoate + pyruvate  (cytosol)
   Genes: LF82_1588

L-cysteine biosynthesis VI (reverse transsulfuration)
1. MTA/SAH nucleosidase (ADENOSYLHOMOCYSTEINE-NUCLEOSIDASE-RXN)
   S-adenosyl-L-homocysteine + H2O → S-ribosyl-L-homocysteine + adenine  (cytosol)
   Genes: LF82_1409
2. Cystathionine gamma-synthase (O-SUCCHOMOSERLYASE-RXN)
   O-succinyl-L-homoserine + L-cysteine ⇌ L-cystathionine + H+ + succinate  (cytosol)
   Genes: LF82_1318

autoinducer AI-2 biosynthesis I
1. MTA/SAH nucleosidase (ADENOSYLHOMOCYSTEINE-NUCLEOSIDASE-RXN)
   S-adenosyl-L-homocysteine + H2O → S-ribosyl-L-homocysteine + adenine  (cytosol)
   Genes: LF82_1409

autoinducer AI-2 biosynthesis II (Vibrio)
1. MTA/SAH nucleosidase (ADENOSYLHOMOCYSTEINE-NUCLEOSIDASE-RXN)
   S-adenosyl-L-homocysteine + H2O → S-ribosyl-L-homocysteine + adenine  (cytosol)
   Genes: LF82_1409

adenine and adenosine salvage I
1. Purine nucleoside phosphorylase (ADENPHOSPHOR-RXN)
   adenosine + phosphate ⇌ adenine + α-D-ribose-1-phosphate  (cytosol)
   Genes: LF82_0467
2. Adenine phosphoribosyltransferase (ADENPRIBOSYLTRAN-RXN)
   adenine + 5-phospho-α-D-ribose 1-diphosphate → AMP + diphosphate  (cytosol)
   Genes: LF82_0103

(aminomethyl)phosphonate degradation
1. Adenine phosphoribosyltransferase (ADENPRIBOSYLTRAN-RXN)
   adenine + 5-phospho-α-D-ribose 1-diphosphate → AMP + diphosphate  (cytosol)
   Genes: LF82_0103
2. Inorganic pyrophosphatase (INORGPYROPHOSPHAT-RXN)
   H2O + diphosphate → H+ + 2 phosphate  (cytosol)
   Genes: LF82_1695

glyphosate degradation III
1. Adenine phosphoribosyltransferase (ADENPRIBOSYLTRAN-RXN)
   adenine + 5-phospho-α-D-ribose 1-diphosphate → AMP + diphosphate  (cytosol)
   Genes: LF82_0103
2. Inorganic pyrophosphatase (INORGPYROPHOSPHAT-RXN)
   H2O + diphosphate → H+ + 2 phosphate  (cytosol)
   Genes: LF82_1695

adenine and adenosine salvage II
1. Adenine phosphoribosyltransferase (ADENPRIBOSYLTRAN-RXN)
   adenine + 5-phospho-α-D-ribose 1-diphosphate → AMP + diphosphate  (cytosol)
   Genes: LF82_0103

sulfate activation for sulfonation
1. Sulfate adenylyltransferase (SULFATE-ADENYLYLTRANS-RXN)
   H+ + ATP + sulfate ⇌ adenosine 5'-phosphosulfate + diphosphate  (cytosol)
   Genes: (LF82_0420) or (LF82_0412)
2. Adenylylsulfate kinase (ADENYLYLSULFKIN-RXN)
   adenosine 5'-phosphosulfate + ATP → H+ + 3'-phosphoadenylyl-sulfate + ADP  (cytosol)
   Genes: LF82_0411

menaquinol-8 biosynthesis
1. Ubiquinone/menaquinone biosynthesis methyltransferase ubiE (ADOMET-DMK-METHYLTRANSFER-RXN)
   S-adenosyl-L-methionine + demethylmenaquinol-8 → menaquinol-8 + H+ + S-adenosyl-L-homocysteine  (cytosol)
   Genes: (LF82_2350) or (LF82_1989)

adenosine deoxyribonucleotides de novo biosynthesis
1. ADP reductase (ADPREDUCT-RXN)
   ADP + a reduced thioredoxin → dADP + an oxidized thioredoxin + H2O  (cytosol)
   Genes: (LF82_1515) or (LF82_1511) or (LF82_1514) or (LF82_1512)
2. Nucleoside diphosphate kinase (DADPKIN-RXN)
   dADP + ATP → dATP + ADP  (cytosol)
   Genes: LF82_1474

L-arginine degradation III (arginine decarboxylase/agmatinase pathway)
1. Biosynthetic arginine decarboxylase (ARGDECARBOX-RXN)
   L-arginine + H+ → agmatine + CO2  (cytosol)
   Genes: (LF82_2157) or (LF82_0037)
2. Agmatinase (AGMATIN-RXN)
   H2O + agmatine → urea + putrescine  (cytosol)
   Genes: LF82_2158

putrescine biosynthesis I
1. Biosynthetic arginine decarboxylase (ARGDECARBOX-RXN)
   L-arginine + H+ → agmatine + CO2  (cytosol)
   Genes: (LF82_2157) or (LF82_0037)
2. Agmatinase (AGMATIN-RXN)
   H2O + agmatine → urea + putrescine  (cytosol)
   Genes: LF82_2158

inosine-5'-phosphate biosynthesis III
1. Phosphoribosylaminoimidazole-succinocarboxamide synthase (SAICARSYN-RXN)
   ATP + L-aspartate + 5-amino-1-(5-phospho-D-ribosyl)imidazole-4-carboxylate → H+ + ADP + phosphate + 5'-phosphoribosyl-4-(N-succinocarboxamide)-5-aminoimidazole  (cytosol)
   Genes: LF82_1775
2. Adenylosuccinate lyase (AICARSYN-RXN)
   5'-phosphoribosyl-4-(N-succinocarboxamide)-5-aminoimidazole ⇌ 5-amino-1-(5-phospho-D-ribosyl)imidazole-4-carboxamide + fumarate  (cytosol)
   Genes: LF82_1774

inosine-5'-phosphate biosynthesis I
1. Phosphoribosylaminoimidazole-succinocarboxamide synthase (SAICARSYN-RXN)
   ATP + L-aspartate + 5-amino-1-(5-phospho-D-ribosyl)imidazole-4-carboxylate → H+ + ADP + phosphate + 5'-phosphoribosyl-4-(N-succinocarboxamide)-5-aminoimidazole  (cytosol)
   Genes: LF82_1775
2. Adenylosuccinate lyase (AICARSYN-RXN)
   5'-phosphoribosyl-4-(N-succinocarboxamide)-5-aminoimidazole ⇌ 5-amino-1-(5-phospho-D-ribosyl)imidazole-4-carboxamide + fumarate  (cytosol)
   Genes: LF82_1774

L-threonine degradation II
1. 2-amino-3-ketobutyrate coenzyme A ligase (AKBLIG-RXN)
   glycine + acetyl-CoA ⇌ L-2-amino-3-oxobutanoate + CoA  (cytosol)
   Genes: LF82_1140
2. Threonine 3-dehydrogenase (THREODEHYD-RXN)
   L-threonine + NAD+ → L-2-amino-3-oxobutanoate + NADH + H+  (cytosol)
   Genes: LF82_2238

PWY-8072
1. Alanine racemase, catabolic (ALARACECAT-RXN)
   L-alanine ⇌ D-alanine  (cytosol)
   Genes: (LF82_0434) or (LF82_0074)

ansatrienin biosynthesis
1. Alanine racemase, catabolic (ALARACECAT-RXN)
   L-alanine ⇌ D-alanine  (cytosol)
   Genes: (LF82_0434) or (LF82_0074)

L-alanine degradation I
1. Alanine racemase, catabolic (ALARACECAT-RXN)
   L-alanine ⇌ D-alanine  (cytosol)
   Genes: (LF82_0434) or (LF82_0074)

pyruvate fermentation to ethanol II
1. Alcohol dehydrogenase, propanol-preferring (ALCOHOL-DEHYDROG-RXN)
   ethanol + NAD+ ⇌ acetaldehyde + NADH + H+  (cytosol)
   Genes: (LF82_0737) or (LF82_3344) or (LF82_0036)

pyruvate fermentation to ethanol I
1. Alcohol dehydrogenase, propanol-preferring (ALCOHOL-DEHYDROG-RXN)
   ethanol + NAD+ ⇌ acetaldehyde + NADH + H+  (cytosol)
   Genes: (LF82_0737) or (LF82_3344) or (LF82_0036)
2. Putative conserved protein (PYRUVFORMLY-RXN)
   formate + acetyl-CoA ⇌ pyruvate + CoA  (cytosol)
   Genes: (LF82_1624) or (LF82_2650)

pyruvate fermentation to ethanol III
1. Alcohol dehydrogenase, propanol-preferring (ALCOHOL-DEHYDROG-RXN)
   ethanol + NAD+ ⇌ acetaldehyde + NADH + H+  (cytosol)
   Genes: (LF82_0737) or (LF82_3344) or (LF82_0036)

acetaldehyde biosynthesis I
1. Alcohol dehydrogenase, propanol-preferring (ALCOHOL-DEHYDROG-RXN)
   ethanol + NAD+ ⇌ acetaldehyde + NADH + H+  (cytosol)
   Genes: (LF82_0737) or (LF82_3344) or (LF82_0036)

ethanol degradation I
1. Alcohol dehydrogenase, propanol-preferring (ALCOHOL-DEHYDROG-RXN)
   ethanol + NAD+ ⇌ acetaldehyde + NADH + H+  (cytosol)
   Genes: (LF82_0737) or (LF82_3344) or (LF82_0036)

trehalose degradation VI (periplasmic)
1. Probable cytoplasmic trehalase (TREHALA-RXN)
   α,α-trehalose + H2O → β-D-glucopyranose + α-D-glucopyranose  (cytosol)
   Genes: (LF82_2300) or (LF82_2297)
2. Aldose 1-epimerase (ALDOSE-1-EPIMERASE-RXN)
   α-D-glucopyranose ⇌ β-D-glucopyranose  (cytosol)
   Genes: LF82_0795

allantoin degradation to ureidoglycolate II (ammonia producing)
1. Allantoinase (ALLANTOINASE-RXN)
   (S)-(+)-allantoin + H2O → H+ + allantoate  (cytosol)
   Genes: LF82_0069
2. Allantoate amidohydrolase (ALLANTOATE-DEIMINASE-RXN)
   2 H+ + allantoate + H2O → (S)-ureidoglycine + ammonium + CO2  (cytosol)
   Genes: LF82_0070

allantoin degradation to ureidoglycolate I (urea producing)
1. Allantoinase (ALLANTOINASE-RXN)
   (S)-(+)-allantoin + H2O → H+ + allantoate  (cytosol)
   Genes: LF82_0069

D-allose degradation
1. D-allose kinase (ALLOSE-KINASE-RXN)
   D-allopyranose + ATP → aldehydo-D-allose 6-phosphate + ADP + H+  (cytosol)
   Genes: LF82_0079
2. D-allulose-6-phosphate 3-epimerase (RXN0-304)
   D-allulose 6-phosphate → β-D-fructofuranose 6-phosphate  (cytosol)
   Genes: LF82_0078 and LF82_321

melibiose degradation
1. Alpha-galactosidase (ALPHAGALACTOSID-RXN)
   melibiose + H2O → Galactose + D-glucopyranose  (cytosol)
   Genes: LF82_1308

adenosine nucleotides degradation III
1. AMP nucleosidase (AMP-NUCLEOSID-RXN)
   AMP + H2O → D-ribofuranose 5-phosphate + adenine  (cytosol)
   Genes: LF82_0084

acridone alkaloid biosynthesis
1. Anthranilate synthase (ANTHRANSYN-RXN)
   chorismate + L-glutamine ⇌ H+ + anthranilate + L-glutamate + pyruvate  (cytosol)
   Genes: (LF82_2312) or (LF82_2313)

4-hydroxy-2(1H)-quinolone biosynthesis
1. Anthranilate synthase (ANTHRANSYN-RXN)
   chorismate + L-glutamine ⇌ H+ + anthranilate + L-glutamate + pyruvate  (cytosol)
   Genes: (LF82_2312) or (LF82_2313)

arginine dependent acid resistance
1. Biosynthetic arginine decarboxylase (ARGDECARBOX-RXN)
   L-arginine + H+ → agmatine + CO2  (cytosol)
   Genes: (LF82_2157) or (LF82_0037)

putrescine biosynthesis II
1. Biosynthetic arginine decarboxylase (ARGDECARBOX-RXN)
   L-arginine + H+ → agmatine + CO2  (cytosol)
   Genes: (LF82_2157) or (LF82_0037)

L-arginine degradation IV (arginine decarboxylase/agmatine deiminase pathway)
1. Biosynthetic arginine decarboxylase (ARGDECARBOX-RXN)
   L-arginine + H+ → agmatine + CO2  (cytosol)
   Genes: (LF82_2157) or (LF82_0037)

spermidine biosynthesis III
1. Biosynthetic arginine decarboxylase (ARGDECARBOX-RXN)
   L-arginine + H+ → agmatine + CO2  (cytosol)
   Genes: (LF82_2157) or (LF82_0037)
2. S-adenosylmethionine decarboxylase proenzyme (SAMDECARB-RXN)
   S-adenosyl-L-methionine + H+ → CO2 + S-adenosyl 3-(methylsulfanyl)propylamine  (cytosol)
   Genes: LF82_2160

L-ornithine degradation II (Stickland reaction)
1. Putative arginine deiminase (ARGININE-DEIMINASE-RXN)
   H2O + L-arginine ⇌ ammonium + L-citrulline  (cytosol)
   Genes: LF82_717
2. Ornithine carbamoyltransferase (ORNCARBAMTRANSFER-RXN)
   L-ornithine + carbamoyl phosphate ⇌ H+ + L-citrulline + phosphate  (cytosol)
   Genes: (LF82_0123) or (LF82_715)

L-arginine degradation V (arginine deiminase pathway)
1. Putative arginine deiminase (ARGININE-DEIMINASE-RXN)
   H2O + L-arginine ⇌ ammonium + L-citrulline  (cytosol)
   Genes: LF82_717

nitric oxide biosynthesis II (mammals)
1. Argininosuccinate synthase (ARGSUCCINSYN-RXN)
   L-aspartate + ATP + L-citrulline → H+ + L-arginino-succinate + diphosphate + AMP  (cytosol)
   Genes: LF82_0121
2. Argininosuccinate lyase (ARGSUCCINLYA-RXN)
   L-arginino-succinate ⇌ fumarate + L-arginine  (cytosol)
   Genes: LF82_0122

L-asparagine biosynthesis II
1. Aspartate--ammonia ligase (ASNSYNA-RXN)
   ATP + L-aspartate + ammonium → diphosphate + AMP + L-asparagine + H+  (cytosol)
   Genes: (LF82_0166) or (LF82_0165)

L-asparagine biosynthesis I
1. Asparagine synthetase B (glutamine-hydrolyzing) (ASNSYNB-RXN)
   ATP + L-aspartate + L-glutamine + H2O → AMP + diphosphate + L-asparagine + L-glutamate + H+  (cytosol)
   Genes: LF82_0166

L-glutamate degradation II
1. Aspartate aminotransferase (ASPAMINOTRANS-RXN)
   L-aspartate + 2-oxoglutarate ⇌ oxaloacetate + L-glutamate  (cytosol)
   Genes: LF82_0174
2. Aspartate ammonia-lyase (ASPARTASE-RXN)
   L-aspartate ⇌ fumarate + ammonium  (cytosol)
   Genes: LF82_0173